One subsystem of Abditibacteriota (hariszaf/metabolic_toy_model), a genome-scale metabolic model of an organism or community that the file does not name: 15 reactions and 11 genes.
The model file names no subsystems; reactions are grouped by the subsystem or pathway that their identifiers have in BiGG, VMH, KEGG or MetaCyc, so a group may be only a fragment of its pathway.

1. ATP:2-amino-4-hydroxy-6-hydroxymethyl-7,8-dihydropteridine 6'-pyrophosphotransferase, EC 2.7.6.3
   ATP + 6-hydroxymethyl dihydropterin => AMP + H+ + 2-Amino-4-hydroxy-6-hydroxymethyl-7-8-dihydropteridinediphosphate  (cytosol)
   Genes: ENSB:TV_L3fFH8ZAtHN7

2. 2-amino-4-hydroxy-6-hydroxymethyl-7,8-dihydropteridine-diphosphate:4-aminobenzoate 2-amino-4-hydroxydihydropteridine-6-methenyltransferase, EC 2.5.1.15
   ABEE + 2-Amino-4-hydroxy-6-hydroxymethyl-7-8-dihydropteridinediphosphate => PPi + H+ + Dihydropteroate  (cytosol)
   Genes: ENSB:tcxOhTRe7Sq1MDC or ENSB:TV_L3fFH8ZAtHN7

3. 2-amino-4-hydroxy-6-hydroxymethyl-7,8-dihydropteridine:4-aminobenzoate 2-amino-4-hydroxydihydropteridine-6-methenyltransferase, EC 2.5.1.15
   ABEE + 6-hydroxymethyl dihydropterin <=> H2O + Dihydropteroate  (cytosol)
   Genes: ENSB:tcxOhTRe7Sq1MDC or ENSB:TV_L3fFH8ZAtHN7

4. 7,8-dihydropteroate:L-glutamate ligase (ADP-forming), EC 6.3.2.12, 6.3.2.17
   ATP + L-Glutamate + Dihydropteroate => ADP + Phosphate + H+ + Dihydrofolate  (cytosol)
   Genes: ENSB:wgQhtBedSCnm_Cy and ENSB:wgQhtBedSCnm_Cy

5. 5,6,7,8-tetrahydrobiopterin:NAD+ oxidoreductase, EC 1.5.1.34, 1.6.99.7
   NADH + H+ + Dihydrobiopterin <=> NAD + Tetrahydrobiopterin  (cytosol)
   Genes: ENSB:49ZB3sTp5NJMhSj

6. 5,6,7,8-tetrahydrobiopterin:NADP+ oxidoreductase, EC 1.5.1.34
   NADPH + H+ + Dihydrobiopterin <=> NADP + Tetrahydrobiopterin  (cytosol)
   Genes: ENSB:49ZB3sTp5NJMhSj

7. chorismate:L-glutamine aminotransferase, EC 2.6.1.85
   L-Glutamine + Chorismate <=> L-Glutamate + ADC  (cytosol)
   Genes: ENSB:6_p2SnSp7xnnNwS or ENSB:t6OTqphZmW5A241

8. Tetrahydrofolate:L-glutamate gamma-ligase (ADP-forming), EC 6.3.2.17
   ATP + L-Glutamate + Tetrahydrofolate => ADP + Phosphate + H+ + THF-L-glutamate  (cytosol)
   Genes: ENSB:wgQhtBedSCnm_Cy

9. GTP 8,9-hydrolase, EC 3.5.4.16
   H2O + GTP => Formamidopyrimidine nucleoside triphosphate  (cytosol)
   Genes: ENSB:dXwaDoqtFU_NBBD

10. formamidopyrimidine nucleoside triphosphate amidohydrolase, EC 3.5.4.16
   H2O + Formamidopyrimidine nucleoside triphosphate <=> Formate + H+ + 2,5-Diaminopyrimidine nucleoside triphosphate  (cytosol)
   Genes: ENSB:dXwaDoqtFU_NBBD

11. 2,5-Diaminopyrimidine nucleoside triphosphate mutase, EC 3.5.4.16
   2,5-Diaminopyrimidine nucleoside triphosphate <=> 2,5-Diamino-6-(5'-triphosphoryl-3',4'-trihydroxy-2'-oxopentyl)- amino-4-oxopyrimidine  (cytosol)
   Genes: ENSB:dXwaDoqtFU_NBBD

12. 2-Amino-4-hydroxy-6-(erythro-1,2,3-trihydroxypropyl) dihydropteridine triphosphate hydrolase, EC 3.5.4.16
   2,5-Diamino-6-(5'-triphosphoryl-3',4'-trihydroxy-2'-oxopentyl)- amino-4-oxopyrimidine => H2O + 7,8-Dihydroneopterin 3'-triphosphate  (cytosol)
   Genes: ENSB:dXwaDoqtFU_NBBD or ENSB:d_FnUrwixhNsZyy

13. 2-amino-4-hydroxy-6-(erythro-1,2,3-trihydroxypropyl) dihydropteridine triphosphate lyase, EC 4.2.3.12
   7,8-Dihydroneopterin 3'-triphosphate <=> Triphosphate + 6-Pyruvoyltetrahydropterin  (cytosol)
   Genes: ENSB:aB2iK5lY-d9U2I3

14. 2-Amino-4-hydroxy-6-(erythro-1,2,3-trihydroxypropyl) dihydropteridine triphosphate phosphohydrolase (alkaline optimum), EC 3.1.3.1
   3 H2O + 7,8-Dihydroneopterin 3'-triphosphate => 3 Phosphate + 3 H+ + Dihydroneopterin  (cytosol)
   Genes: ENSB:kdAiV895cfjnOYv

15. 7-aminomethyl-7-carbaguanine:NADP+ oxidoreductase, EC 1.7.1.13
   2 NADP + Base Q <=> 2 NADPH + 3 H+ + 7-Cyano-7-deazaguanine  (cytosol)
   Genes: ENSB:iRPevPP6gGX4JGL

Genes: ENSB:tcxOhTRe7Sq1MDC, ENSB:TV_L3fFH8ZAtHN7, ENSB:dXwaDoqtFU_NBBD, ENSB:d_FnUrwixhNsZyy, ENSB:aB2iK5lY-d9U2I3, ENSB:kdAiV895cfjnOYv, ENSB:49ZB3sTp5NJMhSj, ENSB:6_p2SnSp7xnnNwS, ENSB:t6OTqphZmW5A241, ENSB:wgQhtBedSCnm_Cy, ENSB:iRPevPP6gGX4JGL

Subsystem: Folate biosynthesis